Fructose and mannose metabolism in Prevotella sp. P5-108
Subsystem of 2024225.0 (lanl/friendlyNets), a genome-scale metabolic model of Prevotella sp. P5-108. It holds 12 reactions and 10 genes.
The model file names no subsystems; reactions are grouped by the subsystem or pathway that their identifiers have in BiGG, VMH, KEGG or MetaCyc, so a group may be only a fragment of its pathway.

- D-fructose-1-phosphate <=> D-Glyceraldehyde + Glycerone-phosphate in the cytosol. D-Fructose 1-phosphate D-glyceraldehyde-3-phosphate-lyase (EC 4.1.2.13), encoded by WP_094384852.1.
- L-Rhamnulose 1-phosphate <=> Glycerone-phosphate + L-Lactaldehyde in the cytosol. L-Rhamnulose-1-phosphate lactaldehyde-lyase (EC 4.1.2.19), encoded by WP_022310412.1.
- GDP-L-fucose + NADP <=> NADPH + H+ + GDP-4-dehydro-D-rhamnose in the cytosol. GDP-L-fucose:NADP+ 4-oxidoreductase (3,5-epimerizing) (EC 1.1.1.271), encoded by WP_094465955.1.
- L-Fucose <=> L-Fuculose in the cytosol. L-fucose aldose-ketose-isomerase (EC 5.3.1.25, 5.3.1.3), encoded by WP_094387610.1.
- L-Rhamnose <=> L-Rhamnulose in the cytosol. L-Rhamnose ketol-isomerase (EC 5.3.1.14), encoded by WP_022310120.1.
- L-Rhamnulose + ATP => L-Rhamnulose 1-phosphate + ADP + H+ in the cytosol. ATP:L-rhamnulose 1-phosphotransferase (EC 2.7.1.5), encoded by WP_094387225.1.
- beta-L-Rhamnose <=> L-Rhamnulose in the cytosol. L-Rhamnose ketol-isomerase (EC 5.3.1.14), encoded by WP_022310120.1.
- alpha-L-Rhamnose <=> L-Rhamnulose in the cytosol. L-Rhamnose ketol-isomerase (EC 5.3.1.14), encoded by WP_022310120.1.
- D-mannose-6-phosphate <=> D-Mannose1-phosphate in the cytosol. D-Mannose 6-phosphate 1,6-phosphomutase (EC 5.4.2.8), encoded by WP_094385955.1.
- GTP + D-Mannose1-phosphate => PPi + GDP-mannose in the cytosol. GTP:alpha-D-mannose-1-phosphate guanylyltransferase (EC 2.7.7.13), encoded by WP_094386110.1 or WP_094385337.1.
- GDP-mannose => H2O + GDP-4-dehydro-D-rhamnose in the cytosol. GDP-mannose 4,6-hydro-lyase (GDP-4-dehydro-6-deoxy-D-mannose-forming) (EC 4.2.1.47), encoded by WP_094465956.1.
- GDP + D-Mannose1-phosphate => Phosphate + GDP-mannose in the cytosol. GDP:D-mannose-1-phosphate guanylyltransferase (EC 2.7.7.22), encoded by WP_094386110.1 or WP_094385337.1.

Genes: WP_094465956.1, WP_094386110.1, WP_094385337.1, WP_094387225.1, WP_094384852.1, WP_094465955.1, WP_094387610.1, WP_022310120.1, WP_022310412.1, WP_094385955.1